Bacteroides_fragilis_YCH46_SEED_model (yw595/SEED): Phenylalanine and Tyrosine Branches from Chorismate
Organism: Bacteroides fragilis YCH46
3 reactions and 2 genes.

reaction | equation | compartment | EC | gene rule | PMID
rxn01270: L-Aspartate:2-oxoglutarate aminotransferase | Oxaloacetate + Pretyrosine <-> L-Aspartate + Prephenate | cytosol | 2.6.1.57 | peg.3996 | -
rxn00493: L-Phenylalanine:2-oxoglutarate aminotransferase | 2-Oxoglutarate + L-Phenylalanine <-> L-Glutamate + Phenylpyruvate | cytosol | 2.6.1.1, 2.6.1.9 | (peg.3529) or (peg.3996) | -
rxn00527: L-Tyrosine:2-oxoglutarate aminotransferase | 2-Oxoglutarate + L-Tyrosine <-> L-Glutamate + p-hydroxyphenylpyruvate | cytosol | 2.6.1.1, 2.6.1.9 | (peg.3529) or (peg.3996) | -